Glycosylphosphatidylinositol (GPI)-anchor biosynthesis in Rhodotorula toruloides
Subsystem of rhtoGEM (SysBioChalmers/workshops), a genome-scale metabolic model of Rhodotorula toruloides. It holds 5 reactions and 5 genes.

1. GPI-anchor assembly, step 2, EC 3.5.1.89
   6-(N-acetyl-alpha-D-glucosaminyl)-1-phosphatidyl-1D-myo-inositol + H2O ⇌ 6-(alpha-D-glucosaminyl)-1-phosphatidyl-1D-myo-inositol + acetate + H+  (endoplasmic reticulum)
   Genes: RHTO_07749
   Note: Included by getModelFromHomology

2. acylation of GPI inositol at 2 position, GPI-anchor assembly, step 3, EC 2.3.-.-
   6-(alpha-D-glucosaminyl)-1-phosphatidyl-1D-myo-inositol + palmitoyl-CoA ⇌ 6-(alpha-D-glucosaminyl)-O-acyl-1-phosphatidyl-1D-myo-inositol + coenzyme A  (endoplasmic reticulum)
   Genes: RHTO_01266
   Note: Included by getModelFromHomology

3. GPI-anchor assembly, step 6, EC 2.-.-.-
   6-O-[alpha-D-mannosyl-(1->4)-alpha-D-glucosaminyl]-O-acyl-1-phosphatidyl-1D-myo-inositol + phosphatidylethanolamine backbone ⇌ 6-O-{2-O-[(2-aminoethyl)phosphoryl]-alpha-D-mannosyl-(1->4)-alpha-D-glucosaminyl}-O-acyl-1-phosphatidyl-1D-myo-inositol  (endoplasmic reticulum)
   Genes: RHTO_04504
   Note: Included by getModelFromHomology

4. GPI-anchor assembly, step 7, EC 2.4.1.-
   6-O-{2-O-[(2-aminoethyl)phosphoryl]-alpha-D-mannosyl-(1->4)-alpha-D-glucosaminyl}-O-acyl-1-phosphatidyl-1D-myo-inositol + dolichyl D-mannosyl phosphate ⇌ 6-O-{alpha-D-mannosyl-(1->6)-2-O-[(2-aminoethyl)phosphoryl]-alpha-D-mannosyl-(1->4)-alpha-D-glucosaminyl}-O-acyl-1-phosphatidyl-1D-myo-inositol + dolichyl phosphate  (endoplasmic reticulum)
   Genes: RHTO_01588
   Note: Included by getModelFromHomology

5. GPI-anchor assembly, step 9, EC 2.-.-.-
   6-O-{alpha-D-mannosyl-(1->2)-alpha-D-mannosyl-(1->6)-2-O-[(2-aminoethyl)phosphoryl]-alpha-D-mannosyl-(1->4)-alpha-D-glucosaminyl}-O-acyl-1-phosphatidyl-1D-myo-inositol + phosphatidylethanolamine backbone ⇌ 6-[6-(2-aminoethylphosphoryl)-alpha-mannosyl-(1->6)-2-(2-aminoethylphosphoryl)-alpha-mannosyl-(1->6)-alpha-2-(2-aminoethylphosphoryl)mannosyl-(1->4)-alpha-glucosaminyl]-O-acyl-1-phosphatidyl-1D-myo-inositol + diglyceride backbone  (endoplasmic reticulum)
   Genes: RHTO_04838
   Note: Included by getModelFromHomology

Genes: RHTO_01266, RHTO_07749, RHTO_04504, RHTO_01588, RHTO_04838